One subsystem of AGORA 1.03 Anaerococcus hydrogenalis DSM 7454, a genome-scale metabolic model of Anaerococcus hydrogenalis DSM 7454: 3 reactions and 6 genes.

1. Aminobutyraldehyde Dehydrogenase, EC 1.2.1.-, 1.2.1.19, 1.2.1.3
   4-Aminobutanal + H2O + NAD+ => 4-Aminobutanoate + 2 H+ + NADH  (cytosol)
   Genes: 561177.4.peg.1647 or (561177.4.peg.1896 and 561177.4.peg.1897 and 561177.4.peg.1898 and 561177.4.peg.1899)

2. 4-Aminobutyraldehyde:nad[c]+ oxidoreductase
   4-Aminobutanal + H2O + NADP+ <=> 4-Aminobutanoate + 2 H+ + NADPH  (cytosol)
   Genes: 561177.4.peg.1647 or (561177.4.peg.1896 and 561177.4.peg.1897 and 561177.4.peg.1898 and 561177.4.peg.1899)

3. Aspartate 1-Decarboxylase, EC 4.1.1.11, 4.1.1.15
   L-aspartate(1-) + H+ => beta-alanine + CO2  (cytosol)
   Genes: 561177.4.peg.1413

Genes: 561177.4.peg.1647, 561177.4.peg.1896, 561177.4.peg.1897, 561177.4.peg.1898, 561177.4.peg.1899, 561177.4.peg.1413

Subsystem: beta-Alanine metabolism